One subsystem of Gut microbiome atlas model msp_0321, a genome-scale metabolic model of [Clostridium] sp. CAG:411 (metagenomic species pangenome msp_0321): 15 reactions.
The model file names no subsystems; reactions are grouped by the subsystem or pathway that their identifiers have in BiGG, VMH, KEGG or MetaCyc, so a group may be only a fragment of its pathway.

1. Testosterone:NAD+ oxidoreductase, EC 1.1.1.51, 1.1.1.63, 1.1.1.239
   NADH + H+ + Androstenedione => NAD + Testosterone  (cytosol)

2. Testosterone:NADP+ 17-oxidoreductase, EC 1.1.1.51, 1.1.1.64
   NADPH + H+ + Androstenedione => NADP + Testosterone  (cytosol)

3. Cortisol:NADP+ 11-oxidoreductase, EC 1.1.1.146
   NADPH + H+ + Cortisone => NADP + Cortisol  (cytosol)

4. Androst-5-ene-3beta,17beta-diol:NAD+ oxidoreductase, EC 1.1.1.51
   NADH + H+ + DHA => NAD + Androstenediol  (cytosol)

5. Androst-5-ene-3beta,17beta-diol:NADP+ oxidoreductase, EC 1.1.1.51
   NADPH + H+ + DHA => NADP + Androstenediol  (cytosol)

6. Corticosterone:NADP+ 11-oxidoreductase, EC 1.1.1.146
   NADP + Corticosterone <=> NADPH + H+ + 11-Dehydrocorticosterone  (cytosol)

7. Estrone 3-sulfate sulfohydrolase, EC 3.1.6.1
   H2O + Estrone 3-sulfate => Sulfate + H+ + Estrone  (cytosol)

8. Estradiol-17beta:NAD+ 17-oxidoreductase, EC 1.1.1.51, 1.1.1.62
   NADH + H+ + Estrone => NAD + Estradiol  (cytosol)

9. Estradiol-17beta:NADP+ 17-oxidoreductase, EC 1.1.1.51, 1.1.1.62
   NADPH + H+ + Estrone => NADP + Estradiol  (cytosol)

10. 11beta-Hydroxyandrost-4-ene-3,17-dione:NADP+ 11-oxidoreductase, EC 1.1.1.146
   NADP + 4-Androsten-11beta-ol-3,17-dione <=> NADPH + H+ + Adrenosterone  (cytosol)

11. Cortolone:NAD+ oxidoreductase, EC 1.1.1.53
   NADH + H+ + Urocortisone => NAD + Cortolone  (cytosol)

12. Cortol:NAD+ oxidoreductase, EC 1.1.1.53
   NADH + H+ + Urocortisol => NAD + Cortol  (cytosol)

13. Tetrahydrocorticosterone:NADP+ 11-oxidoreductase, EC 1.1.1.146
   NADP + Tetrahydrocorticosterone <=> NADPH + H+ + 5beta-Pregnane-3alpha,21-diol-11,20-dione  (cytosol)

14. 3alpha,20alpha,21-Trihydroxy-5beta-pregnane-11-one:NAD+, EC 1.1.1.53
   NADH + H+ + 5beta-Pregnane-3alpha,21-diol-11,20-dione => NAD + 3alpha,20alpha,21-Trihydroxy-5beta-pregnane-11-one  (cytosol)

15. Pregnanediol:NAD+ oxidoreductase, EC 1.1.1.53
   NADH + H+ + 3alpha-Hydroxy-5beta-pregnane-20-one => NAD + Diol  (cytosol)

Subsystem: Steroid hormone biosynthesis